AGORA2 Streptococcus parasanguinis ATCC 903: Pentose and glucuronate interconversions
Organism: Streptococcus parasanguinis ATCC 903
7 reactions and 8 genes.

- L-arabinitol + NADP+ <=> L-arabinose + H+ + NADPH in the cytosol. L-arabinitol:NADP oxidoreductase (EC 1.1.1.21), encoded by g.3590.peg.792 or g.3590.peg.820.
- L-arabinose <=> L-Ribulose in the cytosol. L-arabinose isomerase (EC 5.3.1.4), encoded by g.3590.peg.812.
- D-ribose <=> D-ribulose in the cytosol. D ribose aldose ketose isomerase, encoded by g.3590.peg.867.
- ATP + D-ribulose 5-phosphate(2-) <=> ADP + H+ + D-Ribulose 1,5-bisphosphate in the cytosol. ATP:D-ribulose-5-phosphate 1-phosphotransferase (EC 2.7.1.19), encoded by g.3590.peg.998.
- L-Ribulose 5-phosphate <=> L-Xylulose 5-phosphate in the cytosol. L-ribulose-5-phosphate 3-epimerase (EC 5.1.3.22, 5.-.-.-), encoded by 888048.3.1199_38.peg.
- L-Xylulose 1-phosphate => Dihydroxyacetone phosphate + glycolaldehyde in the cytosol. Rhamnulose-1-phosphate aldolase (xylulose-1-phosphate) (EC 4.1.2.19), encoded by g.3590.peg.828.
- aldehydo-D-xylose <=> D-xylulose in the cytosol. xylose isomerase (EC 5.3.1.5), encoded by g.3590.peg.164.

Genes: g.3590.peg.792, g.3590.peg.820, g.3590.peg.812, g.3590.peg.867, g.3590.peg.998, 888048.3.1199_38.peg, g.3590.peg.828, g.3590.peg.164